NT5040 (franciscozorrilla/melanie_screen_GEMs): Membrane Lipid Metabolism
Organism: an organism or community that the file does not name
54 reactions and 14 genes.
The model file names no subsystems; reactions are grouped by the subsystem or pathway that their identifiers have in BiGG, VMH, KEGG or MetaCyc, so a group may be only a fragment of its pathway.

1. Acyl-CoA dehydrogenase (octanoyl-CoA) (ACOAD3f), EC 1.3.99.3
   Flavin adenine dinucleotide oxidized + Octanoyl-CoA (n-C8:0CoA) ⇌ Flavin adenine dinucleotide reduced + Trans-Oct-2-enoyl-CoA  (cytosol)

2. 3-hydroxyacyl-CoA dehydratase (3-hydroxyoctanoyl-CoA) (ECOAH3), EC 4.2.1.74
   (S)-3-Hydroxyoctanoyl-CoA ⇌ H2O + Trans-Oct-2-enoyl-CoA  (cytosol)

3. Acyl-CoA dehydrogenase (dodecanoyl-CoA) (ACOAD5f), EC 1.3.99.3
   Dodecanoyl-CoA (n-C12:0CoA) + Flavin adenine dinucleotide oxidized → Trans-Dodec-2-enoyl-CoA + Flavin adenine dinucleotide reduced  (cytosol)

4. 3-hydroxyacyl-CoA dehydratase (3-hydroxydodecanoyl-CoA) (ECOAH5), EC 4.2.1.74
   (S)-3-Hydroxydodecanoyl-CoA ⇌ Trans-Dodec-2-enoyl-CoA + H2O  (cytosol)

5. Acyl-CoA dehydrogenase (tetradecanoyl-CoA) (ACOAD6f), EC 1.3.99.3
   Flavin adenine dinucleotide oxidized + Tetradecanoyl-CoA (n-C14:0CoA) ⇌ Flavin adenine dinucleotide reduced + Trans-Tetradec-2-enoyl-CoA  (cytosol)

6. 3-cis-2-trans-enoyl-CoA isomerase (CTECOAI6), EC 5.3.3.8
   Tetradecenoyl-CoA (n-C14:1CoA) ⇌ Trans-Tetradec-2-enoyl-CoA  (cytosol)
   Genes: NZ_DS499544_1_8

7. 3-hydroxyacyl-CoA dehydratase (3-hydroxytetradecanoyl-CoA) (ECOAH6), EC 4.2.1.74
   (S)-3-Hydroxytetradecanoyl-CoA ⇌ H2O + Trans-Tetradec-2-enoyl-CoA  (cytosol)

8. Acyl-CoA dehydrogenase (octadecanoyl-CoA) (ACOAD8f)
   Flavin adenine dinucleotide oxidized + Stearoyl-CoA (n-C18:0CoA) ⇌ Flavin adenine dinucleotide reduced + Trans-Octadec-2-enoyl-CoA  (cytosol)

9. 3-cis-2-trans-enoyl-CoA isomerase (CTECOAI8), EC 5.3.3.8
   Octadecenoyl-CoA (n-C18:1CoA) ⇌ Trans-Octadec-2-enoyl-CoA  (cytosol)
   Genes: NZ_DS499544_1_8

10. 3-hydroxyacyl-CoA dehydratase (3-hydroxyoctadecanoyl-CoA) (ECOAH8), EC 4.2.1.134
   (S)-3-Hydroxyoctadecanoyl-CoA ⇌ H2O + Trans-Octadec-2-enoyl-CoA  (cytosol)

11. 3-cis-2-trans-enoyl-CoA isomerase (CTECOAI7), EC 5.3.3.8
   Hexadecenoyl-CoA (n-C16:1CoA) ⇌ Trans-Hexadec-2-enoyl-CoA  (cytosol)
   Genes: NZ_DS499544_1_8

12. Acyl-CoA dehydrogenase (hexadecanoyl-CoA) (ACOAD7f), EC 1.3.99.3
   Flavin adenine dinucleotide oxidized + Palmitoyl-CoA (n-C16:0CoA) ⇌ Flavin adenine dinucleotide reduced + Trans-Hexadec-2-enoyl-CoA  (cytosol)

13. 3-hydroxyacyl-CoA dehydratase (3-hydroxyhexadecanoyl-CoA) (ECOAH7), EC 4.2.1.74
   (S)-3-Hydroxyhexadecanoyl-CoA ⇌ H2O + Trans-Hexadec-2-enoyl-CoA  (cytosol)

14. Acetyl-CoA C-acyltransferase (octanoyl-CoA) (r) (ACACT4r), EC 2.3.1.9
   Acetyl-CoA + Octanoyl-CoA (n-C8:0CoA) ⇌ 3-Oxodecanoyl-CoA + Coenzyme A  (cytosol)

15. 3-hydroxyacyl-CoA dehydrogenase (3-oxodecanoyl-CoA) (HACD4), EC 1.1.1.35
   3-Oxodecanoyl-CoA + H+ + Nicotinamide adenine dinucleotide - reduced ⇌ (S)-3-Hydroxydecanoyl-CoA + Nicotinamide adenine dinucleotide  (cytosol)

16. 3-hydroxyacyl-CoA dehydratase (3-hydroxydecanoyl-CoA) (ECOAH4), EC 4.2.1.74
   (S)-3-Hydroxydecanoyl-CoA ⇌ Trans-Dec-2-enoyl-CoA + H2O  (cytosol)

17. Acyl-CoA dehydrogenase (decanoyl-CoA) (ACOAD4f), EC 1.3.99.3
   Decanoyl-CoA (n-C10:0CoA) + Flavin adenine dinucleotide oxidized ⇌ Trans-Dec-2-enoyl-CoA + Flavin adenine dinucleotide reduced  (cytosol)

18. 3-hydroxyacyl-CoA dehydrogenase (3-oxodecanoyl-CoA) (HACD4i), EC 1.1.1.35
   (S)-3-Hydroxydecanoyl-CoA + Nicotinamide adenine dinucleotide → 3-Oxodecanoyl-CoA + H+ + Nicotinamide adenine dinucleotide - reduced  (cytosol)
   Genes: NZ_DS499544_1_8

19. Acetyl-CoA C-acyltransferase (decanoyl-CoA) (r) (ACACT5r), EC 2.3.1.9
   3-Oxododecanoyl-CoA + Coenzyme A → Acetyl-CoA + Decanoyl-CoA (n-C10:0CoA)  (cytosol)

20. Acetyl-CoA C-acyltransferase (tetradecanoyl-CoA) (r) (ACACT7r), EC 2.3.1.9
   Acetyl-CoA + Tetradecanoyl-CoA (n-C14:0CoA) ⇌ 3-Oxohexadecanoyl-CoA + Coenzyme A  (cytosol)

21. 3-hydroxyacyl-CoA dehydrogenase (3-oxohexadecanoyl-CoA) (HACD7), EC 1.1.1.35
   3-Oxohexadecanoyl-CoA + H+ + Nicotinamide adenine dinucleotide - reduced ⇌ (S)-3-Hydroxyhexadecanoyl-CoA + Nicotinamide adenine dinucleotide  (cytosol)

22. 3-hydroxyacyl-CoA dehydrogenase (3-oxohexadecanoyl-CoA) (HACD7i), EC 1.1.1.35
   (S)-3-Hydroxyhexadecanoyl-CoA + Nicotinamide adenine dinucleotide → 3-Oxohexadecanoyl-CoA + H+ + Nicotinamide adenine dinucleotide - reduced  (cytosol)
   Genes: NZ_DS499544_1_8

23. Acetyl-CoA acyltransferase (hexadecanoyl-CoA), (r) (ACACT8r)
   3-Oxooctadecanoyl-CoA + Coenzyme A ⇌ Acetyl-CoA + Palmitoyl-CoA (n-C16:0CoA)  (cytosol)

24. Acetyl-CoA carboxylase (ACCOAC), EC 6.4.1.2
   Acetyl-CoA + ATP + Bicarbonate → ADP + H+ + Malonyl-CoA + Phosphate  (cytosol)
   Genes: NZ_DS499546_1_45 or NZ_DS499546_1_47 or NZ_DS499546_1_48 or NZ_DS499551_1_155 or (NZ_DS499525_1_21 and NZ_DS499546_1_47) or (NZ_DS499546_1_47 and NZ_DS499546_1_48) or (NZ_DS499546_1_47 and NZ_DS499546_1_48 and NZ_DS499546_1_49)

25. Malonyl-CoA-ACP transacylase (MCOATA), EC 2.3.1.86
   Acyl carrier protein + Malonyl-CoA ⇌ Coenzyme A + Malonyl-[acyl-carrier protein]  (cytosol)
   Genes: NZ_DS499546_1_50

26. Fatty acid biosynthesis (n-C12:0) (C120SN)
   Acetoacetyl-ACP + 14 H+ + 4 Malonyl-[acyl-carrier protein] + 10 Nicotinamide adenine dinucleotide phosphate - reduced → 4 Acyl carrier protein + 4 CO2 + Dodecanoyl-ACP (n-C12:0ACP) + 5 H2O + 10 Nicotinamide adenine dinucleotide phosphate  (cytosol)
   Genes: NZ_DS499516_1_282

27. Acetyl-CoA ACP transacylase (ACOATA), EC 2.3.1.86
   Acyl carrier protein + Acetyl-CoA ⇌ Acetyl-ACP + Coenzyme A  (cytosol)
   Genes: NZ_DS499546_1_41 or NZ_DS499546_1_44 or NZ_DS499546_1_50 or (NZ_DS499546_1_41 and NZ_DS499546_1_50)

28. Beta-ketoacyl-ACP synthase (KAS14), EC 2.3.1.86
   Acetyl-ACP + H+ + Malonyl-[acyl-carrier protein] → Acyl carrier protein + Acetoacetyl-ACP + CO2  (cytosol)
   Genes: NZ_DS499546_1_41 or NZ_DS499546_1_44

29. Fatty acid biosynthesis (n-C14:0) (C140SN)
   Acetoacetyl-ACP + 17 H+ + 5 Malonyl-[acyl-carrier protein] + 12 Nicotinamide adenine dinucleotide phosphate - reduced → 5 Acyl carrier protein + 5 CO2 + 6 H2O + Myristoyl-ACP (n-C14:0ACP) + 12 Nicotinamide adenine dinucleotide phosphate  (cytosol)
   Genes: NZ_DS499516_1_282

30. Phosphatidic acid synthase (Ecoli) (PASYN_EC)
   Glycerol 3-phosphate + 0.14 Cis-hexadec-9-enoyl-[acyl-carrier protein] (n-C16:1) + 0.04 Myristoyl-ACP (n-C14:0ACP) + Cis-octadec-11-enoyl-[acyl-carrier protein] (n-C18:1) + 0.72 Palmitoyl-ACP (n-C16:0ACP) + 0.1 Cis-tetradec-7-enoyl-[acyl-carrier protein] (n-C14:1) → 2 Acyl carrier protein + 0.02 Phosphatidate (E.coli)  (cytosol)

31. CDP-Diacylglycerol synthetase (Ecoli) (DASYN_EC)
   CTP + H+ + 0.02 Phosphatidate (E.coli) ⇌ Diphosphate + 0.02 CDPdiacylglycerol (E coli)  (cytosol)
   Genes: NZ_DS499541_1_86

32. CDP-Diacylglycerol pyrophostatase (Ecoli) (CDAPPA_EC)
   H2O + 0.02 CDPdiacylglycerol (E coli) → CMP + 2 H+ + 0.02 Phosphatidate (E.coli)  (cytosol)

33. Phosphatidylglycerol synthase (Ecoli) (PGSA_EC)
   Glycerol 3-phosphate + 0.02 CDPdiacylglycerol (E coli) ⇌ CMP + H+ + 0.02 Phosphatidylglycerophosphate (Ecoli)  (cytosol)
   Genes: NZ_DS499539_1_47

34. Phosphatidylglycerol phosphate phosphatase (Ecoli) (PGPP_EC), EC 3.1.3.27
   H2O + 0.02 Phosphatidylglycerophosphate (Ecoli) → Phosphate + 0.02 Phosphatidylglycerol (Ecoli)  (cytosol)

35. Fatty acid biosynthesis (n-C14:1) (C141SN)
   Acetoacetyl-ACP + 16 H+ + 5 Malonyl-[acyl-carrier protein] + 11 Nicotinamide adenine dinucleotide phosphate - reduced → 5 Acyl carrier protein + 5 CO2 + 6 H2O + 11 Nicotinamide adenine dinucleotide phosphate + Cis-tetradec-7-enoyl-[acyl-carrier protein] (n-C14:1)  (cytosol)
   Genes: NZ_DS499516_1_282

36. Fatty acid biosynthesis (n-C16:0) (C160SN)
   Acetoacetyl-ACP + 20 H+ + 6 Malonyl-[acyl-carrier protein] + 14 Nicotinamide adenine dinucleotide phosphate - reduced → 6 Acyl carrier protein + 6 CO2 + 7 H2O + 14 Nicotinamide adenine dinucleotide phosphate + Palmitoyl-ACP (n-C16:0ACP)  (cytosol)
   Genes: NZ_DS499516_1_282

37. Fatty acid biosynthesis (n-C16:1) (C161SN)
   Acetoacetyl-ACP + 19 H+ + 6 Malonyl-[acyl-carrier protein] + 13 Nicotinamide adenine dinucleotide phosphate - reduced → 6 Acyl carrier protein + 6 CO2 + 7 H2O + Cis-hexadec-9-enoyl-[acyl-carrier protein] (n-C16:1) + 13 Nicotinamide adenine dinucleotide phosphate  (cytosol)
   Genes: NZ_DS499516_1_282

38. Fatty acid biosynthesis (n-C18:1) (C181SN)
   Acetoacetyl-ACP + 22 H+ + 7 Malonyl-[acyl-carrier protein] + 15 Nicotinamide adenine dinucleotide phosphate - reduced → 7 Acyl carrier protein + 7 CO2 + 8 H2O + 15 Nicotinamide adenine dinucleotide phosphate + Cis-octadec-11-enoyl-[acyl-carrier protein] (n-C18:1)  (cytosol)
   Genes: NZ_DS499516_1_282

39. 3-hydroxy-myristoyl-ACP synthesis (KAS16)
   Dodecanoyl-ACP (n-C12:0ACP) + 2 H+ + Malonyl-[acyl-carrier protein] + Nicotinamide adenine dinucleotide phosphate - reduced → (R)-3-Hydroxytetradecanoyl-[acyl-carrier protein] + Acyl carrier protein + CO2 + Nicotinamide adenine dinucleotide phosphate  (cytosol)
   Genes: NZ_DS499516_1_282 or NZ_DS499546_1_44 or (NZ_DS499546_1_43 and NZ_DS499546_1_44)

40. Beta-ketoacyl-ACP synthase (2) (KAS15), EC 2.3.1.180
   Acetyl-CoA + H+ + Malonyl-[acyl-carrier protein] → Acetoacetyl-ACP + CO2 + Coenzyme A  (cytosol)
   Genes: NZ_DS499546_1_41 or NZ_DS499546_1_44

41. Malonyl-ACP decarboxylase (MACPD), EC 4.1.1.87
   H+ + Malonyl-[acyl-carrier protein] → Acetyl-ACP + CO2  (cytosol)
   Genes: NZ_DS499546_1_41 or NZ_DS499546_1_44

42. 3-hydroxyacyl-CoA dehydrogenase (acetoacetyl-CoA) (HACD1), EC 1.1.1.35
   Acetoacetyl-CoA + H+ + Nicotinamide adenine dinucleotide - reduced ⇌ (S)-3-Hydroxybutanoyl-CoA + Nicotinamide adenine dinucleotide  (cytosol)

43. 3-hydroxyacyl-CoA dehydrogenase (acetoacetyl-CoA) (HACD1i), EC 1.1.1.35
   (S)-3-Hydroxybutanoyl-CoA + Nicotinamide adenine dinucleotide → Acetoacetyl-CoA + H+ + Nicotinamide adenine dinucleotide - reduced  (cytosol)
   Genes: NZ_DS499544_1_8

44. 3-ketoacyl-CoA thiolase (KAT1), EC 2.3.1.9
   Acetoacetyl-CoA + Coenzyme A → 2 Acetyl-CoA  (cytosol)

45. 3-hydroxyacyl-CoA dehydrogenase (3-oxohexanoyl-CoA) (HACD2), EC 1.1.1.35
   3-Oxohexanoyl-CoA + H+ + Nicotinamide adenine dinucleotide - reduced ⇌ (S)-3-Hydroxyhexanoyl-CoA + Nicotinamide adenine dinucleotide  (cytosol)

46. 3-hydroxyacyl-CoA dehydrogenase (3-oxohexanoyl-CoA) (HACD2i), EC 1.1.1.35
   (S)-3-Hydroxyhexanoyl-CoA + Nicotinamide adenine dinucleotide → 3-Oxohexanoyl-CoA + H+ + Nicotinamide adenine dinucleotide - reduced  (cytosol)
   Genes: NZ_DS499544_1_8

47. 3-hydroxyacyl-CoA dehydrogenase (3-oxooctanoyl-CoA) (HACD3), EC 1.1.1.35
   3-Oxooctanoyl-CoA + H+ + Nicotinamide adenine dinucleotide - reduced ⇌ (S)-3-Hydroxyoctanoyl-CoA + Nicotinamide adenine dinucleotide  (cytosol)

48. 3-hydroxyacyl-CoA dehydrogenase (3-oxooctanoyl-CoA) (HACD3i), EC 1.1.1.35
   (S)-3-Hydroxyoctanoyl-CoA + Nicotinamide adenine dinucleotide → 3-Oxooctanoyl-CoA + H+ + Nicotinamide adenine dinucleotide - reduced  (cytosol)
   Genes: NZ_DS499544_1_8

49. 3-hydroxyacyl-CoA dehydrogenase (3-oxododecanoyl-CoA) (HACD5), EC 1.1.1.35
   3-Oxododecanoyl-CoA + H+ + Nicotinamide adenine dinucleotide - reduced ⇌ (S)-3-Hydroxydodecanoyl-CoA + Nicotinamide adenine dinucleotide  (cytosol)

50. 3-hydroxyacyl-CoA dehydrogenase (3-oxododecanoyl-CoA) (HACD5i), EC 1.1.1.35
   (S)-3-Hydroxydodecanoyl-CoA + Nicotinamide adenine dinucleotide → 3-Oxododecanoyl-CoA + H+ + Nicotinamide adenine dinucleotide - reduced  (cytosol)
   Genes: NZ_DS499544_1_8

51. 3-hydroxyacyl-CoA dehydrogenase (3-oxotetradecanoyl-CoA) (HACD6), EC 1.1.1.35
   3-Oxotetradecanoyl-CoA + H+ + Nicotinamide adenine dinucleotide - reduced ⇌ (S)-3-Hydroxytetradecanoyl-CoA + Nicotinamide adenine dinucleotide  (cytosol)

52. 3-hydroxyacyl-CoA dehydrogenase (3-oxotetradecanoyl-CoA) (HACD6i), EC 1.1.1.35
   (S)-3-Hydroxytetradecanoyl-CoA + Nicotinamide adenine dinucleotide → 3-Oxotetradecanoyl-CoA + H+ + Nicotinamide adenine dinucleotide - reduced  (cytosol)
   Genes: NZ_DS499544_1_8

53. 3-hydroxyacyl-CoA dehydrogenase (3-oxooctadecanoyl-CoA), peroxisomal (HACD8), EC 1.1.1.35
   3-Oxooctadecanoyl-CoA + H+ + Nicotinamide adenine dinucleotide - reduced ⇌ (S)-3-Hydroxyoctadecanoyl-CoA + Nicotinamide adenine dinucleotide  (cytosol)

54. 3-hydroxyacyl-CoA dehydrogenase (3-oxooctadecanoyl-CoA) (HACD8i), EC 1.1.1.35
   (S)-3-Hydroxyoctadecanoyl-CoA + Nicotinamide adenine dinucleotide → 3-Oxooctadecanoyl-CoA + H+ + Nicotinamide adenine dinucleotide - reduced  (cytosol)
   Genes: NZ_DS499544_1_8

Genes: NZ_DS499546_1_45, NZ_DS499546_1_47, NZ_DS499546_1_48, NZ_DS499551_1_155, NZ_DS499525_1_21, NZ_DS499546_1_49, NZ_DS499546_1_41, NZ_DS499546_1_44, NZ_DS499546_1_50, NZ_DS499516_1_282, NZ_DS499544_1_8, NZ_DS499541_1_86, NZ_DS499546_1_43, NZ_DS499539_1_47